Pyrimidine catabolism in Pseudomonas aeruginosa MSH 10
Subsystem of AGORA2 Pseudomonas aeruginosa MSH 10, a genome-scale metabolic model of Pseudomonas aeruginosa MSH 10, version 2.01. It holds 19 reactions and 19 genes.
Reactions are grouped by the subsystem they have in other AGORA2 strains.

1. ATP:2-deoxy-5-hydroxymethylcytidine-5-diphosphate phosphotransferase
   2-Deoxy-5-hydroxymethylcytidine-5-diphosphate + ATP <=> 2-Deoxy-5-hydroxymethylcytidine-5-triphosphate + ADP  (cytoplasm)
   Genes: WP_003092811.1

2. Cytosine Deaminase, EC 3.5.4.1
   cytosine + H2O + H+ => Ammonium + uracil  (cytoplasm)
   Genes: WP_016263917.1 or L346_RS26715

3. Dihydropyrimidinase (5, 6-Dihydrouracil), EC 3.5.2.2
   5,6-dihydrouracil + H2O => N-carbamoyl-beta-alaninate + H+  (cytoplasm)
   Genes: L346_RS26695 or L346_RS07640 or L346_RS29160

4. B-Ureidopropionase, EC 3.5.1.6
   N-carbamoyl-beta-alaninate + H2O + 2 H+ => beta-alanine + CO2 + Ammonium  (cytoplasm)
   Genes: L346_RS26685

5. Dihydropyrimidinase (Dihydrothymine), EC 3.5.2.2
   5,6-dihydrothymine + H2O => 3-Ureidoisobutyrate + H+  (cytoplasm)
   Genes: L346_RS26695 or L346_RS07640 or L346_RS29160

6. Beta-Ureidopropionase (D-3-Amino-Isobutanoate Forming)
   3-Ureidoisobutyrate + H2O + 2 H+ => D-3-Amino-isobutanoate + CO2 + Ammonium  (cytoplasm)
   Genes: L346_RS26685

7. Dihydrothymin Dehydrogenase (NADP), EC 1.3.1.2
   5,6-dihydrothymine + NADP+ <=> H+ + NADPH + Thymine  (cytoplasm)
   Genes: L346_RS26705

8. Thymidine Phosphorylase, EC 2.4.2.2, 2.4.2.4
   phosphate + Thymidine <=> 2-Deoxy-D-ribose 1-phosphate + Thymine  (cytoplasm)
   Genes: L346_RS34815

9. dihydrouracil dehydrogenase (NADP) irreversible
   5,6-dihydrouracil + NADP+ => H+ + NADPH + uracil  (cytoplasm)
   Genes: L346_RS26705

10. DUTP Diphosphatase, EC 3.6.1.-, 3.6.1.23, 3.6.1.9
   dUTP + H2O => dUMP + H+ + Diphosphate  (cytoplasm)
   Genes: L346_RS30155 or WP_003098293.1 or L346_RS18900 or WP_003113476.1

11. 5-Nucleotidase (dUMP), EC 3.1.3.5, 3.1.3.89
   dUMP + H2O => Deoxyuridine + phosphate  (cytoplasm)
   Genes: WP_016263988.1 or L346_RS10050

12. 5-Methylcytosine aminohydrolase, EC 3.5.4.1
   5-Methylcytosine + H2O + H+ => Ammonium + Thymine  (cytoplasm)
   Genes: WP_016263917.1 or L346_RS26715

13. 5-Nucleotidase (dCMP), EC 3.1.3.5, 3.1.3.89
   dCMP + H2O => Deoxycytidine + phosphate  (cytoplasm)
   Genes: WP_016263988.1

14. Deoxycytidine Deaminase, EC 3.5.4.5
   Deoxycytidine + H2O + H+ => Deoxyuridine + Ammonium  (cytoplasm)
   Genes: L346_RS20070

15. 5-Nucleotidase (CMP), EC 3.1.3.5, 3.1.3.91
   CMP + H2O => Cytidine + phosphate  (cytoplasm)
   Genes: WP_016263988.1

16. Cytidine Deaminase, EC 3.5.4.5
   Cytidine + H2O + H+ => Ammonium + Uridine  (cytoplasm)
   Genes: L346_RS20070

17. 5-Nucleotidase (dTMP), EC 3.1.3.35, 3.1.3.5, 3.1.3.89
   dTMP + H2O => phosphate + Thymidine  (cytoplasm)
   Genes: WP_016263988.1

18. P1,P4-Bis(5-nucleosyl)-tetraphosphate nucleotidohydrolase, EC 3.6.1.17
   H2O + P1,P4-Bis(5-uridyl) tetraphosphate; UppppU <=> 2 H+ + UMP + UTP  (cytoplasm)
   Genes: L346_RS25690 or L346_RS11635 or L346_RS22495

19. 5-Nucleotidase (UMP), EC 3.1.3.5
   H2O + UMP => phosphate + Uridine  (cytoplasm)
   Genes: WP_016263988.1

Genes: WP_003092811.1, L346_RS26685, WP_016263917.1, L346_RS26715, L346_RS20070, L346_RS26695, L346_RS07640, L346_RS29160, L346_RS26705, L346_RS30155, WP_003098293.1, L346_RS18900, WP_003113476.1, WP_016263988.1, L346_RS10050, L346_RS34815, L346_RS25690, L346_RS11635, L346_RS22495